Nucleotide salvage pathway in Clostridium sp M62 1
Subsystem of AGORA2 Clostridium sp M62 1, a genome-scale metabolic model of Clostridium sp M62 1, version 2.01. It holds 4 reactions and 3 genes.

1. Adenine Phosphoribosyltransferase, EC 2.4.2.7, 2.4.2.8
   Adenine + 5-Phospho-alpha-D-ribose 1-diphosphate -> AMP + Diphosphate  (cytosol)
   Genes: 411486.3.peg.1060
   Rhea 16612; KEGG R00190; MetaNetX MNXR95482

2. Guanine Phosphoribosyltransferase, EC 2.4.2.22, 2.4.2.7, 2.4.2.8
   Guanine + 5-Phospho-alpha-D-ribose 1-diphosphate -> GMP + Diphosphate  (cytosol)
   Genes: 411486.3.peg.1608
   Rhea 25427; KEGG R01229; MetaNetX MNXR100409

3. Hypoxanthine Phosphoribosyltransferase (Hypoxanthine), EC 2.4.2.8
   Hypoxanthine + 5-Phospho-alpha-D-ribose 1-diphosphate -> IMP + Diphosphate  (cytosol)
   Genes: 411486.3.peg.1608
   Rhea 17976; KEGG R01132; MetaNetX MNXR100752

4. uracil phosphoribosyltransferase, EC 2.4.2.9
   5-Phospho-alpha-D-ribose 1-diphosphate + uracil -> Diphosphate + UMP  (cytosol)
   Genes: 411486.3.peg.209
   KEGG R00966; MetaNetX MNXR105142

Genes: 411486.3.peg.1060, 411486.3.peg.1608, 411486.3.peg.209